702439.159 (emmamglass/Bacterial_Pathogens_GENRE_Database): Nicotinate and nicotinamide metabolism
Organism: Prevotella nigrescens F0103
14 reactions and 18 genes.
The model file names no subsystems; reactions are grouped by the subsystem or pathway that their identifiers have in BiGG, VMH, KEGG or MetaCyc, so a group may be only a fragment of its pathway.
Gene identifiers with a prefix, such as pit:PIN17_A1854, appear to be sequence matches in KEGG and can belong to other species.

1. L-Aspartate Oxidase, EC 1.4.3.16
   O2 + L-Aspartate → Iminoaspartate + H2O2  (cytosol)
   Genes: pit:PIN17_A1854

2. Quinolinate Synthase, EC 2.5.1.72
   Glycerone-phosphate + Iminoaspartate → Quinolinate + 2 H2O + Phosphate + H+  (cytosol)
   Genes: saga:M5M_19155 or pit:PIN17_A1853

3. Rxnbwi-19.X, EC 2.7.1.23
   ATP + NAD ⇌ NADP + ADP + H+  (cytosol)
   Genes: pit:PIN17_A0186

4. NAD diphosphatase, EC 3.6.1.22, 3.6.1.9
   H2O + NAD → AMP + 2 H+ + Nicotinamide ribonucleotide  (cytosol)
   Genes: pmuc:ING2E5A_2393 or pit:PIN17_A1180

5. Nicotinamide-D-ribonucleotide amidohydrolase, EC 3.5.1.42
   H2O + Nicotinamide ribonucleotide ⇌ Nicotinate ribonucleotide + NH3  (cytosol)
   Genes: pit:PIN17_0454

6. Nicotinate D-ribonucleotide phosphohydrolase, EC 3.1.3.5
   H2O + Nicotinate ribonucleotide → Nicotinate D-ribonucleoside + Phosphate  (cytosol)
   Genes: afs:AFR_42125 or gav:C5O27_18825 or pit:PIN17_A1035 or pit:PIN17_A0110 or dun:FDZ78_08885 or ble:BleG1_3371

7. Nicotinate D-ribonucleoside:orthophosphate ribosyltransferase, EC 2.4.2.1
   Nicotinate D-ribonucleoside + Phosphate ⇌ H+ + Niacin + Ribose 1-phosphate  (cytosol)
   Genes: pit:PIN17_A1802

8. Nicotinate Phosphoribosyltransferase, EC 2.4.2.11
   PPi + Nicotinate ribonucleotide ⇌ Niacin + PRPP  (cytosol)
   Genes: pit:PIN17_A0536

9. N-Ribosylnicotinamide:orthophosphate ribosyltransferase, EC 2.4.2.1
   Phosphate + N-Ribosylnicotinamide ⇌ Nicotinamide + H+ + Ribose 1-phosphate  (cytosol)
   Genes: pit:PIN17_A1802

10. Atp:Nicotinamide-Nucleotide Adenylyltransferase, Nucleus, EC 2.7.7.1, 2.7.7.18
   ATP + Nicotinate ribonucleotide → PPi + Deamido-NAD  (cytosol)
   Genes: vbc:C5Q97_19795 or pit:PIN17_A0293

11. Nad(+) Synthase (Glutamine-Hydrolysing), EC 6.3.5.1
   Deamido-NAD + H2O + ATP + L-Glutamine → NAD + PPi + AMP + L-Glutamate + 2 H+  (cytosol)
   Genes: pit:PIN17_0152

12. Deamino-NAD+ nucleotidohydrolase, EC 3.6.1.22, 3.6.1.9
   H2O + Deamido-NAD ⇌ AMP + 2 H+ + Nicotinate ribonucleotide  (cytosol)
   Genes: pmuc:ING2E5A_2393 or pit:PIN17_A1180

13. Nicotinamide ribonucleotide phosphohydrolase, EC 3.1.3.5
   H2O + Nicotinamide ribonucleotide ⇌ N-Ribosylnicotinamide + Phosphate  (cytosol)
   Genes: afs:AFR_42125 or gav:C5O27_18825 or pit:PIN17_A1035 or pit:PIN17_A0110 or dun:FDZ78_08885 or ble:BleG1_3371

14. Atp:Nicotinamide-Nucleotide Adenylyltransferase, Nucleus, EC 2.7.7.1, 2.7.7.18
   ATP + Nicotinamide ribonucleotide ⇌ NAD + PPi  (cytosol)
   Genes: vbc:C5Q97_19795 or pit:PIN17_A0293

Genes: pit:PIN17_0454, pit:PIN17_A1854, pit:PIN17_A0186, afs:AFR_42125, gav:C5O27_18825, pit:PIN17_A1035, pit:PIN17_A0110, dun:FDZ78_08885, ble:BleG1_3371, pit:PIN17_0152, vbc:C5Q97_19795, pit:PIN17_A0293, pmuc:ING2E5A_2393, pit:PIN17_A1180, saga:M5M_19155, pit:PIN17_A1853, pit:PIN17_A0536, pit:PIN17_A1802